Lactobacillus rhamnosus strain 116 (Tjmoutinho/Lactobacillus): Pentose phosphate pathway
Organism: Lacticaseibacillus rhamnosus
18 reactions and 28 genes.
The model file names no subsystems; reactions are grouped by the subsystem or pathway that their identifiers have in BiGG, VMH, KEGG or MetaCyc, so a group may be only a fragment of its pathway.

1. beta-D-Glucose:NAD+ 1-oxoreductase (rxn01108_c), EC 1.1.1.118, 1.1.1.47
   NAD + beta-D-Glucose <-> NADH + H+ + Gluconolactone  (cytosol)
   Genes: (47715__SBML_DOTWSBML_DOT__peg_._2764 or 47715__SBML_DOTWSBML_DOT__peg_._2765) or (47715__SBML_DOTWSBML_DOT__peg_._2764 or 47715__SBML_DOTWSBML_DOT__peg_._2765)

2. beta-D-Glucose:NADP+ 1-oxoreductase (rxn01109_c), EC 1.1.1.119, 1.1.1.47
   NADP + beta-D-Glucose <-> NADPH + H+ + Gluconolactone  (cytosol)
   Genes: (47715__SBML_DOTWSBML_DOT__peg_._2764 or 47715__SBML_DOTWSBML_DOT__peg_._2765) or (47715__SBML_DOTWSBML_DOT__peg_._2764 or 47715__SBML_DOTWSBML_DOT__peg_._2765)

3. ATP:D-ribose 5-phosphotransferase (rxn00772_c), EC 2.7.1.15
   ATP + D-Ribose <-> ADP + H+ + ribose-5-phosphate  (cytosol)
   Genes: 47715__SBML_DOTWSBML_DOT__peg_._1166

4. ATP:D-ribose-5-phosphate diphosphotransferase (rxn00770_c), EC 2.7.6.1
   ATP + ribose-5-phosphate <-> AMP + H+ + PRPP  (cytosol)
   Genes: 47715__SBML_DOTWSBML_DOT__peg_._1717 or 47715__SBML_DOTWSBML_DOT__peg_._2356

5. D-Ribose 1,5-phosphomutase (rxn00778_c), EC 5.4.2.2, 5.4.2.7
   Ribose 1-phosphate <-> ribose-5-phosphate  (cytosol)
   Genes: (47715__SBML_DOTWSBML_DOT__peg_._1107 or 47715__SBML_DOTWSBML_DOT__peg_._1855) or 47715__SBML_DOTWSBML_DOT__peg_._127

6. ATP:2-dehydro-3-deoxy-D-gluconate 6-phosphotransferase (rxn01123_c), EC 2.7.1.178, 2.7.1.45
   ATP + 2-keto-3-deoxygluconate <-> ADP + H+ + 2-Keto-3-deoxy-6-phosphogluconate  (cytosol)
   Genes: 47715__SBML_DOTWSBML_DOT__peg_._1157 or 47715__SBML_DOTWSBML_DOT__peg_._1314

7. 2-dehydro-3-deoxy-D-gluconate-6-phosphate D-glyceraldehyde-3-phosphate-lyase (rxn03884_c), EC 4.1.2.-, 4.1.2.14
   2-Keto-3-deoxy-6-phosphogluconate <-> Pyruvate + Glyceraldehyde3-phosphate  (cytosol)
   Genes: (47715__SBML_DOTWSBML_DOT__peg_._1035 or 47715__SBML_DOTWSBML_DOT__peg_._1076 or 47715__SBML_DOTWSBML_DOT__peg_._1077 or 47715__SBML_DOTWSBML_DOT__peg_._2671 or 47715__SBML_DOTWSBML_DOT__peg_._2679) and (47715__SBML_DOTWSBML_DOT__peg_._1035 or 47715__SBML_DOTWSBML_DOT__peg_._1076 or 47715__SBML_DOTWSBML_DOT__peg_._2671)

8. sedoheptulose-7-phosphate:D-glyceraldehyde-3-phosphate glyceronetransferase (rxn01333_c), EC 2.2.1.2
   Glyceraldehyde3-phosphate + Sedoheptulose7-phosphate <-> D-fructose-6-phosphate + D-Erythrose4-phosphate  (cytosol)
   Genes: 47715__SBML_DOTWSBML_DOT__peg_._469

9. 2-deoxy-D-ribose-5-phosphate acetaldehyde-lyase (D-glyceraldehyde-3-phosphate-forming) (rxn00784_c), EC 4.1.2.4
   deoxyribose-5-phosphate <-> Acetaldehyde + Glyceraldehyde3-phosphate  (cytosol)
   Genes: 47715__SBML_DOTWSBML_DOT__peg_._1106 or 47715__SBML_DOTWSBML_DOT__peg_._1454

10. ATP:(R)-glycerate 2-phosphotransferase (rxn08647_c), EC 2.7.1.-, 2.7.1.165, 2.7.1.31
   ATP + Glycerate <-> ADP + H+ + 2-Phospho-D-glycerate  (cytosol)
   Genes: 47715__SBML_DOTWSBML_DOT__peg_._2326 or 47715__SBML_DOTWSBML_DOT__peg_._2327

11. 2-Deoxy-D-ribose 1-phosphate 1,5-phosphomutase (rxn01986_c), EC 5.4.2.7
   deoxyribose-1-phosphate <-> deoxyribose-5-phosphate  (cytosol)
   Genes: 47715__SBML_DOTWSBML_DOT__peg_._1107 or 47715__SBML_DOTWSBML_DOT__peg_._1855

12. Deoxyribokinase (rxn01987_c), EC 2.7.1.15
   ADP + H+ + deoxyribose-5-phosphate <-> ATP + Thyminose  (cytosol)
   Genes: 47715__SBML_DOTWSBML_DOT__peg_._1166

13. ATP:D-Gluconate 6-phosphotransferase (rxn01275_c), EC 2.7.1.12
   ATP + GLCN <-> ADP + H+ + 6-Phospho-D-gluconate  (cytosol)
   Genes: 47715__SBML_DOTWSBML_DOT__peg_._2159 or 47715__SBML_DOTWSBML_DOT__peg_._2159

14. 6-Phospho-D-gluconate:NADP+ 2-oxidoreductase (decarboxylating) (rxn01115_c), EC 1.1.1.351, 1.1.1.44
   NADP + 6-Phospho-D-gluconate -> NADPH + CO2 + D-Ribulose5-phosphate  (cytosol)
   Genes: 47715__SBML_DOTWSBML_DOT__peg_._2158 or 47715__SBML_DOTWSBML_DOT__peg_._684

15. D-Ribulose-5-phosphate 3-epimerase (rxn01116_c), EC 5.1.3.1
   D-Ribulose5-phosphate <-> D-Xylulose5-phosphate  (cytosol)
   Genes: 47715__SBML_DOTWSBML_DOT__peg_._1008 or 47715__SBML_DOTWSBML_DOT__peg_._312

16. D-Xylulose 5-phosphate D-glyceraldehyde-3-phosphate-lyase (adding phosphate; acetyl-phosphate-forming) (rxn01187_c), EC 4.1.2.22, 4.1.2.9
   Phosphate + D-Xylulose5-phosphate -> H2O + Glyceraldehyde3-phosphate + Acetylphosphate  (cytosol)
   Genes: 47715__SBML_DOTWSBML_DOT__peg_._220

17. beta-D-Glucose-6-phosphate:NADP+ 1-oxoreductase (rxn01975_c), EC 1.1.1.49
   NADP + beta-D-Glucose 6-phosphate <-> NADPH + H+ + 6-phospho-D-glucono-1-5-lactone  (cytosol)
   Genes: 47715__SBML_DOTWSBML_DOT__peg_._1578

18. 6-Phospho-D-glucono-1,5-lactone lactonohydrolase (rxn01476_c), EC 3.1.1.31
   H2O + 6-phospho-D-glucono-1-5-lactone -> H+ + 6-Phospho-D-gluconate  (cytosol)
   Genes: 47715__SBML_DOTWSBML_DOT__peg_._2216

Genes: 47715__SBML_DOTWSBML_DOT__peg_._2764, 47715__SBML_DOTWSBML_DOT__peg_._2765, 47715__SBML_DOTWSBML_DOT__peg_._1035, 47715__SBML_DOTWSBML_DOT__peg_._1076, 47715__SBML_DOTWSBML_DOT__peg_._1077, 47715__SBML_DOTWSBML_DOT__peg_._2671, 47715__SBML_DOTWSBML_DOT__peg_._2679, 47715__SBML_DOTWSBML_DOT__peg_._1166, 47715__SBML_DOTWSBML_DOT__peg_._1157, 47715__SBML_DOTWSBML_DOT__peg_._1314, 47715__SBML_DOTWSBML_DOT__peg_._1008, 47715__SBML_DOTWSBML_DOT__peg_._312, 47715__SBML_DOTWSBML_DOT__peg_._2326, 47715__SBML_DOTWSBML_DOT__peg_._2327, 47715__SBML_DOTWSBML_DOT__peg_._2216, 47715__SBML_DOTWSBML_DOT__peg_._469, 47715__SBML_DOTWSBML_DOT__peg_._1107, 47715__SBML_DOTWSBML_DOT__peg_._1855, 47715__SBML_DOTWSBML_DOT__peg_._1106, 47715__SBML_DOTWSBML_DOT__peg_._1454, 47715__SBML_DOTWSBML_DOT__peg_._1717, 47715__SBML_DOTWSBML_DOT__peg_._2356, 47715__SBML_DOTWSBML_DOT__peg_._2158, 47715__SBML_DOTWSBML_DOT__peg_._684, 47715__SBML_DOTWSBML_DOT__peg_._220, 47715__SBML_DOTWSBML_DOT__peg_._2159, 47715__SBML_DOTWSBML_DOT__peg_._1578, 47715__SBML_DOTWSBML_DOT__peg_._127